# Cardiolipin Biosynthesis CL(18:2(9Z,12Z)/20:5(5Z,8Z,11Z,14Z,17Z)/14:0/16:1(9Z)) (PW302042)

Organism: Mus musculus
Category: Metabolic
Propagated by homology from PW219994

## Description
Cardiolipin (CL) is an important component of the inner mitochondrial membrane where it constitutes about 20% of the total lipid composition. It is essential for the optimal function of numerous enzymes that are involved in mitochondrial energy metabolism (Wikipedia). Cardiolipin biosynthesis occurs mainly in the mitochondria, but there also exists an alternative synthesis route for CDP-diacylglycerol that takes place in the endoplasmic reticulum. This second route may supplement this pathway. All membrane-localized enzymes are coloured dark green in the image. First, dihydroxyacetone phosphate (or glycerone phosphate) from glycolysis is used by the cytosolic enzyme glycerol-3-phosphate dehydrogenase [NAD(+)] to synthesize sn-glycerol 3-phosphate. Second, the mitochondrial outer membrane enzyme glycerol-3-phosphate acyltransferase esterifies an acyl-group to the sn-1 position of sn-glycerol 3-phosphate to form 1-acyl-sn-glycerol 3-phosphate (lysophosphatidic acid or LPA). Third, the enzyme 1-acyl-sn-glycerol-3-phosphate acyltransferase converts LPA into phosphatidic acid (PA or 1,2-diacyl-sn-glycerol 3-phosphate) by esterifying an acyl-group to the sn-2 position of the glycerol backbone. PA is then transferred to the inner mitochondrial membrane to continue cardiolipin synthesis. Fourth, magnesium-dependent phosphatidate cytidylyltransferase catalyzes the conversion of PA into CDP-diacylglycerol. Fifth, CDP-diacylglycerol--glycerol-3-phosphate 3-phosphatidyltransferase synthesizes phosphatidylglycerophosphate (PGP). Sixth, phosphatidylglycerophosphatase and protein-tyrosine phosphatase dephosphorylates PGP to form phosphatidylglycerol (PG). Last, cardiolipin synthase catalyzes the synthesis of cardiolipin by transferring a phosphatidyl group from a second CDP-diacylglycerol to PG. It requires a divalent metal cation cofactor.

## Reactions among these elements
1. Dihydroxyacetone phosphate + NADH => Glycerol 3-phosphate + NAD; catalysed by Glycerol-3-phosphate dehydrogenase [NAD(+)], cytoplasmic (Gpd1)
2. CDP-DG(18:2(9Z,12Z)/20:5(5Z,8Z,11Z,14Z,17Z)) + Glycerol 3-phosphate => PGP(18:2(9Z,12Z)/20:5(5Z,8Z,11Z,14Z,17Z)) + Cytidine monophosphate; catalysed by CDP-diacylglycerol--glycerol-3-phosphate 3-phosphatidyltransferase, mitochondrial
3. Linoleoyl-CoA + Glycerol 3-phosphate => Coenzyme A + LysoPA(18:2(9Z,12Z)/0:0); catalysed by Glycerol-3-phosphate acyltransferase (Gpam), glycerol-3-phosphate acyltransferase
4. LysoPA(18:2(9Z,12Z)/0:0) + Eicosapentaenoyl-CoA => Coenzyme A + PA(18:2(9Z,12Z)/20:5(5Z,8Z,11Z,14Z,17Z)); catalysed by 1-Acyl-sn-glycerol-3-phosphate acyltransferase epsilon

## Proteins
Glycerol-3-phosphate dehydrogenase [NAD(+)], cytoplasmic (Gpd1, P13707); Glycerol-3-phosphate dehydrogenase [NAD(+)], cytoplasmic (Gpd1, Q5DTS5); 1-Acyl-sn-glycerol-3-phosphate acyltransferase epsilon (Agpat5, Q9D1E8); 1-acyl-sn-glycerol-3-phosphate acyltransferase epsilon (Agpat5, Q8CGN6); Phosphatidate cytidylyltransferase 2 (Cds2, Q99L43); Phosphatidate cytidylyltransferase 2 (Cds2, Q6NSU1); CDP-diacylglycerol--glycerol-3-phosphate 3-phosphatidyltransferase, mitochondrial (Pgs1, Q8BHF7); CDP-diacylglycerol--glycerol-3-phosphate 3-phosphatidyltransferase, mitochondrial (Pgs1, Q8R4R7); Phosphatidylglycerophosphatase and protein-tyrosine phosphatase 1 (Ptpmt1, Q66GT5); Phosphatidylglycerophosphatase and protein-tyrosine phosphatase 1 (Ptpmt1, Q9D622); Glycerol-3-phosphate acyltransferase; Cardiolipin synthase

## Genes in the diagram
Gpam, Crls1

## Metabolites
CDP-DG(14:0/16:1(9Z)); CDP-DG(18:2(9Z,12Z)/20:5(5Z,8Z,11Z,14Z,17Z)); Coenzyme A; Cytidine monophosphate; Cytidine triphosphate; Dihydroxyacetone phosphate; Eicosapentaenoyl-CoA; Glycerol 3-phosphate; Hydrogen Ion; Linoleoyl-CoA; LysoPA(18:2(9Z,12Z)/0:0); NAD; NADH; PA(18:2(9Z,12Z)/20:5(5Z,8Z,11Z,14Z,17Z)); PG(16:0/16:0); PGP(18:2(9Z,12Z)/20:5(5Z,8Z,11Z,14Z,17Z)); Phosphate; Pyrophosphate; Water